Fischerella-sp-NIES-3754 (paromita98/RECONSTRUCTION-OF-GENOME-SCALE-METABOLIC-MODEL): L-tyrosine degradation III
Organism: an organism or community that the file does not name
22 reactions and 2 genes.

- 2-Oxoglutarate + L-Tryptophan <-> L-Glutamate + Indolepyruvate in the cytosol. L-Tryptophan:2-oxoglutarate aminotransferase (EC 2.6.1.1, 2.6.1.57, 2.6.1.27), encoded by NZ_AP017305_1_3475754_3476911. KEGG R00684; MetaNetX MNXR104947.
- 2-Oxoglutarate + L-Phenylalanine <-> L-Glutamate + Phenylpyruvate in the cytosol. L-Phenylalanine:2-oxoglutarate aminotransferase (EC 2.6.1.1, 2.6.1.57, 2.6.1.27), encoded by NZ_AP017305_1_1701530_1700427 or NZ_AP017305_1_3475754_3476911. MetaNetX MNXR102631.
- 2-Oxoglutarate + 5-Hydroxy-L-tryptophan <-> L-Glutamate + 5-Hydroxyindolepyruvate in the cytosol. 5-Hydroxy-L-tryptophan:2-oxoglutarate aminotransferase (EC 2.6.1.1, 2.6.1.57, 2.6.1.27), encoded by NZ_AP017305_1_3475754_3476911. MetaNetX MNXR107675.
- Pyruvate + L-Phenylalanine <-> L-Alanine + Phenylpyruvate in the cytosol. L-phenylalanine:pyruvate aminotransferase (EC 2.6.1.58), no gene assigned. MetaNetX MNXR106646.
- Pyruvate + L-Tyrosine <-> L-Alanine + p-hydroxyphenylpyruvate in the cytosol. L-tyrosine:pyruvate aminotransferase (EC 2.6.1.58), no gene assigned.
- NAD + Ethanol <-> H+ + NADH + Acetaldehyde in the cytosol. Ethanol:NAD+ oxidoreductase (EC 1.1.1.1), no gene assigned. KEGG R00754; MetaNetX MNXR95725.
- NAD + Glycerol <-> H+ + NADH + D-Glyceraldehyde in the cytosol. Glycerol:NAD+ oxidoreductase (EC 1.1.1.1), no gene assigned. KEGG R01036; MetaNetX MNXR95709.
- NAD + Retinol <-> H+ + NADH + Retinal in the cytosol. Retinol:NAD+ oxidoreductase (EC 1.1.1.1), no gene assigned. KEGG R02124; MetaNetX MNXR103439.
- H+ + NADH + Propanal <-> NAD + Optal in the cytosol. Propane-1,3-diol:NAD+ 1-oxidoreductase (EC 1.1.1.1), no gene assigned. KEGG R02377; MetaNetX MNXR95727.
- NAD + 2-phenylethanol <-> H+ + NADH + alpha-Tolualdehyde in the cytosol. Phenylethylalcohol:NAD+ oxidoreductase (EC 1.1.1.1), no gene assigned. KEGG R02611; MetaNetX MNXR95722.
- NAD + Tyrosol <-> H+ + NADH + 4-Hydroxyphenylacetaldehyde in the cytosol. 4-Hydroxyphenylethanol:NAD+ oxidoreductase (EC 1.1.1.1), no gene assigned. KEGG R04304; MetaNetX MNXR108795.
- NAD + 5beta-Cholestane-3alpha,7alpha,26-triol <-> H+ + NADH + 3alpha,7alpha-Dihydroxy-5beta-cholestan-26-al in the cytosol. rxn03282 (EC 1.1.1.1), no gene assigned. KEGG R04805; MetaNetX MNXR109129.
- NAD + 3,4-Dihydroxyphenylethyleneglycol <-> H+ + NADH + 3,4-Dihydroxymandelaldehyde in the cytosol. 3,4-Dihydroxyphenylethyleneglycol:NAD+ oxidoreductase (EC 1.1.1.1), no gene assigned. KEGG R04880; MetaNetX MNXR94833.
- NAD + Isoamyl alcohol <-> H+ + NADH + 3-Methylbutanal in the cytosol. 3-Methylbutanol:NAD(P) oxidoreductase (EC 1.1.1.1), no gene assigned. MetaNetX MNXR95720.
- NAD + 1-Naphthalenemethanol <-> H+ + NADH + 1-Naphthaldehyde in the cytosol. 1-hydroxymethylnaphthalene:NAD+ oxidoreductase (EC 1.1.1.1), no gene assigned. KEGG R06917; MetaNetX MNXR110642.
- NAD + (2-Naphthyl)methanol <-> H+ + NADH + 2-Naphthaldehyde in the cytosol. (2-naphthyl)methanol:NAD+ oxidoreductase (EC 1.1.1.1), no gene assigned. KEGG R06927; MetaNetX MNXR110652.
- H+ + NADH + Chloral hydrate -> H2O + NAD + Trichloroethanol in the cytosol. Trichloroethanol:NAD+ oxidoreductase (EC 1.1.1.1), no gene assigned. KEGG R07105; MetaNetX MNXR110813.
- H+ + NADH + Aldophosphamide <-> NAD + Alcophosphamide in the cytosol. alcophosphamide:NAD+ oxidoreductase (EC 1.1.1.1), no gene assigned. KEGG R08281; MetaNetX MNXR111836.
- NAD + 2-Phenyl-1,3-propanediol monocarbamate <-> H+ + NADH + 3-Carbamoyl-2-phenylpropionaldehyde in the cytosol. 2-phenyl-1,3-propanediol monocarbamate:NAD+ oxidoreductase (EC 1.1.1.1), no gene assigned. KEGG R08306; MetaNetX MNXR111858.
- NAD + 4-Hydroxy-5-phenyltetrahydro-1,3-oxazin-2-one <-> H+ + NADH + 5-Phenyl-1,3-oxazinane-2,4-dione in the cytosol. 4-hydroxy-5-phenyltetrahydro-1,3-oxazin-2-one:NAD+ oxidoreductase (EC 1.1.1.1), no gene assigned. KEGG R08310; MetaNetX MNXR111862.
- NAD + trans-3-Chloro-2-propene-1-ol <-> H+ + NADH + 3-Chloroallyl aldehyde in the cytosol. trans-3-Chloro-2-propene-1-ol:NAD+ oxidoreductase (EC 1.1.1.1), no gene assigned. KEGG R05233; MetaNetX MNXR109409.
- NAD + cis-3-Chloro-2-propene-1-ol <-> H+ + NADH + cis-3-Chloroallyl aldehyde in the cytosol. cis-3-Chloro-2-propene-1-ol:NAD+ oxidoreductase (EC 1.1.1.1), no gene assigned. KEGG R05234; MetaNetX MNXR109410.

Genes: NZ_AP017305_1_3475754_3476911, NZ_AP017305_1_1701530_1700427